Cardiolipin Biosynthesis CL(20:5(5Z,8Z,11Z,14Z,17Z)/20:4(5Z,8Z,11Z,14Z)/20:4(5Z,8Z,11Z,14Z)/16:1(9Z)) (SMP0336639)

Organism: Mus musculus
Category: Metabolite Pathway / Metabolic

Summary:
Cardiolipin (CL) is an important component of the inner mitochondrial membrane where it constitutes about 20% of the total lipid composition. It is essential for the optimal function of numerous enzymes that are involved in mitochondrial energy metabolism (Wikipedia). Cardiolipin biosynthesis occurs mainly in the mitochondria, but there also exists an alternative synthesis route for CDP-diacylglycerol that takes place in the endoplasmic reticulum. This second route may supplement this pathway. All membrane-localized enzymes are coloured dark green in the image. First, dihydroxyacetone phosphate (or glycerone phosphate) from glycolysis is used by the cytosolic enzyme glycerol-3-phosphate dehydrogenase [NAD(+)] to synthesize sn-glycerol 3-phosphate. Second, the mitochondrial outer membrane enzyme glycerol-3-phosphate acyltransferase esterifies an acyl-group to the sn-1 position of sn-glycerol 3-phosphate to form 1-acyl-sn-glycerol 3-phosphate (lysophosphatidic acid or LPA). Third, the enzyme 1-acyl-sn-glycerol-3-phosphate acyltransferase converts LPA into phosphatidic acid (PA or 1,2-diacyl-sn-glycerol 3-phosphate) by esterifying an acyl-group to the sn-2 position of the glycerol backbone. PA is then transferred to the inner mitochondrial membrane to continue cardiolipin synthesis. Fourth, magnesium-dependent phosphatidate cytidylyltransferase catalyzes the conversion of PA into CDP-diacylglycerol. Fifth, CDP-diacylglycerol--glycerol-3-phosphate 3-phosphatidyltransferase synthesizes phosphatidylglycerophosphate (PGP). Sixth, phosphatidylglycerophosphatase and protein-tyrosine phosphatase dephosphorylates PGP to form phosphatidylglycerol (PG). Last, cardiolipin synthase catalyzes the synthesis of cardiolipin by transferring a phosphatidyl group from a second CDP-diacylglycerol to PG. It requires a divalent metal cation cofactor.

References:
PMID 3027100, PMID 3755721, PMID 3015943, PMID 1721057, PMID 16682971, PMID 16141072